dTDP-L-rhamnose biosynthesis in an organism or community that the file does not name
Subsystem of bin_216 (David-Lee86/min-com-choc), a genome-scale metabolic model of an organism or community that the file does not name. It holds 5 reactions and 7 genes.

- α-D-glucopyranose 1-phosphate <-> D-glucopyranose 6-phosphate in the cytosol. alpha-D-Glucose 1-phosphate 1,6-phosphomutase, encoded by bin_216_contig8_179823_181550_-.
- dTTP + α-D-glucopyranose 1-phosphate + H+ -> dTDP-α-D-glucose + diphosphate in the cytosol. dTTP:alpha-D-glucose-1-phosphate thymidylyltransferase, encoded by bin_216_contig7_3_473_+.
- dTDP-α-D-glucose -> H2O + dTDP-4-dehydro-6-deoxy-α-D-glucopyranose in the cytosol. dTDPglucose 4,6-hydro-lyase, encoded by bin_216_contig7_1138_2166_+.
- dTDP-4-dehydro-6-deoxy-α-D-glucopyranose -> dTDP-4-dehydro-β-L-rhamnose in the cytosol. dTDP-4-dehydro-6-deoxy-D-glucose 3,5-epimerase, encoded by (bin_216_contig7_545_919_+) or (bin_216_contig7_943_1125_+).
- dTDP-4-dehydro-β-L-rhamnose + NADPH + H+ -> dTDP-β-L-rhamnose + NADP+ in the cytosol. dTDP-6-deoxy-L-mannose:NADP+ 4-oxidoreductase, encoded by (bin_216_contig7_2313_3029_+) or (bin_216_contig5_26022_26162_-).

Genes: bin_216_contig7_2313_3029_+, bin_216_contig5_26022_26162_-, bin_216_contig7_1138_2166_+, bin_216_contig8_179823_181550_-, bin_216_contig7_545_919_+, bin_216_contig7_943_1125_+, bin_216_contig7_3_473_+